One subsystem of AGORA2 Salmonella enterica subsp enterica serovar Agona str 27 O 98, a genome-scale metabolic model of Salmonella enterica subsp enterica serovar Agona str 27 O 98, version 2.01: 3 reactions and 2 genes.

reaction | equation | compartment | EC | gene rule | PMID
3-Hydroxy-OPC4-CoA :NAD+ Oxidoreductase | 3-Hydroxy-OPC4-CoA + NAD+ <=> 3-Oxo-OPC4-CoA + H+ + NADH | cytosol | - | SA27_RS23040 or SA27_RS17165 | -
3-Hydroxy-OPC6-CoA:NAD+ Oxidoreductase | 3-Hydroxy-OPC6-CoA + NAD+ <=> 3-Oxo-OPC6-CoA + H+ + NADH | cytosol | - | SA27_RS17165 or SA27_RS23040 | -
3-Hydroxy-OPC8-CoA:NAD+ Oxidoreductase | 3-Hydroxy-OPC8-CoA + NAD+ <=> 3-Oxo-OPC8-CoA + H+ + NADH | cytosol | - | SA27_RS23040 or SA27_RS17165 | -

Subsystem: Fatty acid biosynthesis